# 2-Oxocarboxylic acid metabolism - Vibrio cyclitrophicus
KEGG pathway vcc01210
Organism: Vibrio cyclitrophicus (Prokaryotes > Bacteria > other Gammaproteobacteria > Vibrio)
The steps and any description are KEGG's general ones. This genome's genes are matched to them by orthology.
Class: Pathway map

## Valine/isoleucine biosynthesis, pyruvate => valine / 2-oxobutanoate => isoleucine (module M00019, complete in this genome)
(1) Pyruvate => (S)-2-Acetolactate. (S)-2-Acetolactate + CO2 <=> 2 Pyruvate (R00226, EC 2.2.1.6). Catalysed by acetolactate synthase I/II/III large subunit: FAZ90_12980, FAZ90_15005; acetolactate synthase I/III small subunit: ilvN (FAZ90_12975); acetolactate synthase II small subunit: ilvM (FAZ90_15010).
(2) (S)-2-Acetolactate <=> 3-Hydroxy-3-methyl-2-oxobutanoic acid (R05071, EC 1.1.1.86). Catalysed by ketol-acid reductoisomerase: ilvC (FAZ90_14825).
(3) 3-Hydroxy-3-methyl-2-oxobutanoic acid => (R)-2,3-Dihydroxy-3-methylbutanoate. (R)-2,3-Dihydroxy-3-methylbutanoate + NADP+ <=> 3-Hydroxy-3-methyl-2-oxobutanoic acid + NADPH + H+ (R04440, EC 1.1.1.86). Catalysed by ketol-acid reductoisomerase: ilvC.
- Alternative to steps 2-3: (S)-2-Acetolactate => (R)-2,3-Dihydroxy-3-methylbutanoate. (R)-2,3-Dihydroxy-3-methylbutanoate + NADP+ <=> (S)-2-Acetolactate + NADPH + H+ (R04439, EC 1.1.1.86). Catalysed by ketol-acid reductoisomerase: ilvC.
(4) (R)-2,3-Dihydroxy-3-methylbutanoate => 3-Methyl-2-oxobutanoic acid. (R)-2,3-Dihydroxy-3-methylbutanoate <=> 3-Methyl-2-oxobutanoic acid + H2O (R04441, EC 4.2.1.9). Catalysed by dihydroxy-acid dehydratase: ilvD (FAZ90_15020).
(5) 3-Methyl-2-oxobutanoic acid <=> L-Valine. L-Valine + 2-Oxoglutarate <=> 3-Methyl-2-oxobutanoic acid + L-Glutamate (R01214, EC 2.6.1.42). Catalysed by branched-chain amino acid aminotransferase: FAZ90_15015.
(6) New starting compound: 2-Oxobutanoate => (S)-2-Aceto-2-hydroxybutanoate. Pyruvate + 2-Oxobutanoate <=> (S)-2-Aceto-2-hydroxybutanoate + CO2 (R08648, EC 2.2.1.6). Catalysed by acetolactate synthase I/II/III large subunit: FAZ90_12980, FAZ90_15005; acetolactate synthase I/III small subunit: ilvN; acetolactate synthase II small subunit: ilvM.
(7) (S)-2-Aceto-2-hydroxybutanoate <=> (R)-3-Hydroxy-3-methyl-2-oxopentanoate (R05069, EC 1.1.1.86). Catalysed by ketol-acid reductoisomerase: ilvC.
(8) (R)-3-Hydroxy-3-methyl-2-oxopentanoate => (R)-2,3-Dihydroxy-3-methylpentanoate. (R)-2,3-Dihydroxy-3-methylpentanoate + NADP+ <=> (R)-3-Hydroxy-3-methyl-2-oxopentanoate + NADPH + H+ (R05068, EC 1.1.1.86). Catalysed by ketol-acid reductoisomerase: ilvC.
(9) (R)-2,3-Dihydroxy-3-methylpentanoate => (S)-3-Methyl-2-oxopentanoic acid. (R)-2,3-Dihydroxy-3-methylpentanoate <=> (S)-3-Methyl-2-oxopentanoic acid + H2O (R05070, EC 4.2.1.9). Catalysed by dihydroxy-acid dehydratase: ilvD.
(10) (S)-3-Methyl-2-oxopentanoic acid <=> L-Isoleucine. L-Isoleucine + 2-Oxoglutarate <=> (S)-3-Methyl-2-oxopentanoic acid + L-Glutamate (R02199, EC 2.6.1.42). Catalysed by branched-chain amino acid aminotransferase: FAZ90_15015.

## Citrate cycle, first carbon oxidation, oxaloacetate => 2-oxoglutarate (module M00010, complete in this genome)
(1) Oxaloacetate + Acetyl-CoA => Citrate. Citrate + CoA <=> Acetyl-CoA + H2O + Oxaloacetate (R00351, EC 2.3.3.1, 2.3.3.5). Catalysed by citrate synthase: FAZ90_04340; 2-methylcitrate synthase: prpC (FAZ90_06835).
(2) Citrate => Isocitrate. Citrate <=> cis-Aconitate + H2O (R01325, EC 4.2.1.3). Catalysed by aconitate hydratase 2 / 2-methylisocitrate dehydratase: acnB (FAZ90_02905). Then: Isocitrate <=> cis-Aconitate + H2O (R01900, EC 4.2.1.3). Catalysed by aconitate hydratase 2 / 2-methylisocitrate dehydratase: acnB. Alternatively: Citrate <=> Isocitrate (R01324, EC 4.2.1.3). Catalysed by aconitate hydratase 2 / 2-methylisocitrate dehydratase: acnB.
(3) Isocitrate => 2-Oxoglutarate. Isocitrate + NADP+ <=> Oxalosuccinate + NADPH + H+ (R01899, EC 1.1.1.42). Catalysed by isocitrate dehydrogenase: FAZ90_05360. Then: Oxalosuccinate <=> 2-Oxoglutarate + CO2 (R00268, EC 1.1.1.42). Catalysed by isocitrate dehydrogenase: FAZ90_05360. Alternatively: Isocitrate + NADP+ <=> 2-Oxoglutarate + CO2 + NADPH + H+ (R00267, EC 1.1.1.42). Catalysed by isocitrate dehydrogenase: FAZ90_05360.

## Ornithine biosynthesis, glutamate => ornithine (module M00028, complete in this genome)
(1) L-Glutamate => N-Acetyl-L-glutamate. Acetyl-CoA + L-Glutamate <=> CoA + N-Acetyl-L-glutamate (R00259, EC 2.3.1.1). Catalysed by argininosuccinate lyase / amino-acid N-acetyltransferase: argH (FAZ90_01210); amino-acid N-acetyltransferase: FAZ90_11605.
(2) N-Acetyl-L-glutamate => N-Acetyl-L-glutamate 5-phosphate. ATP + N-Acetyl-L-glutamate <=> ADP + N-Acetyl-L-glutamate 5-phosphate (R02649, EC 2.7.2.8). Catalysed by acetylglutamate kinase: argB (FAZ90_01200).
(3) N-Acetyl-L-glutamate 5-phosphate => N-Acetyl-L-glutamate 5-semialdehyde. N-Acetyl-L-glutamate 5-semialdehyde + Orthophosphate + NADP+ <=> N-Acetyl-L-glutamate 5-phosphate + NADPH + H+ (R03443, EC 1.2.1.38). Catalysed by N-acetyl-gamma-glutamyl-phosphate reductase: argC (FAZ90_01195).
(4) N-Acetyl-L-glutamate 5-semialdehyde => N-Acetylornithine. N-Acetylornithine + 2-Oxoglutarate <=> N-Acetyl-L-glutamate 5-semialdehyde + L-Glutamate (R02283, EC 2.6.1.11). Catalysed by acetylornithine/N-succinyldiaminopimelate aminotransferase: FAZ90_01320.
(5) N-Acetylornithine => L-Ornithine. N-Acetylornithine + H2O <=> Acetate + L-Ornithine (R00669, EC 3.5.1.16). Catalysed by acetylornithine deacetylase: argE (FAZ90_01190).

## Leucine biosynthesis, 2-oxoisovalerate => 2-oxoisocaproate (module M00432, complete in this genome)
(1) 3-Methyl-2-oxobutanoic acid + Acetyl-CoA => alpha-Isopropylmalate. alpha-Isopropylmalate + CoA <=> Acetyl-CoA + 3-Methyl-2-oxobutanoic acid + H2O (R01213, EC 2.3.3.13). Catalysed by 2-isopropylmalate synthase: leuA (FAZ90_13025).
(2) alpha-Isopropylmalate => (2R,3S)-3-Isopropylmalate. alpha-Isopropylmalate <=> 2-Isopropylmaleate + H2O (R03968, EC 4.2.1.33). Catalysed by 3-isopropylmalate/(R)-2-methylmalate dehydratase large subunit: leuC (FAZ90_13035); 3-isopropylmalate/(R)-2-methylmalate dehydratase small subunit: leuD (FAZ90_13040). Then: (2R,3S)-3-Isopropylmalate <=> 2-Isopropylmaleate + H2O (R04001, EC 4.2.1.33). Catalysed by 3-isopropylmalate/(R)-2-methylmalate dehydratase large subunit: leuC; 3-isopropylmalate/(R)-2-methylmalate dehydratase small subunit: leuD.
(3) (2R,3S)-3-Isopropylmalate => 4-Methyl-2-oxopentanoate. (2R,3S)-3-Isopropylmalate + NAD+ <=> (2S)-2-Isopropyl-3-oxosuccinate + NADH + H+ (R04426, EC 1.1.1.85). Catalysed by 3-isopropylmalate dehydrogenase: leuB (FAZ90_13030). Then: 4-Methyl-2-oxopentanoate + CO2 <=> (2S)-2-Isopropyl-3-oxosuccinate (R01652). Non-enzymatic.

## Ectoine biosynthesis, aspartate => ectoine (module M00033, complete in this genome)
(1) L-Aspartate => 4-Phospho-L-aspartate. ATP + L-Aspartate <=> ADP + 4-Phospho-L-aspartate (R00480, EC 2.7.2.4). Catalysed by aspartate kinase: FAZ90_02615, lysC (FAZ90_13335), FAZ90_18585.
(2) 4-Phospho-L-aspartate => L-Aspartate 4-semialdehyde. L-Aspartate 4-semialdehyde + Orthophosphate + NADP+ <=> 4-Phospho-L-aspartate + NADPH + H+ (R02291, EC 1.2.1.11). Catalysed by aspartate-semialdehyde dehydrogenase: FAZ90_04580, asd (FAZ90_04815).
(3) L-Aspartate 4-semialdehyde => L-2,4-Diaminobutanoate. L-Glutamate + L-Aspartate 4-semialdehyde <=> 2-Oxoglutarate + L-2,4-Diaminobutanoate (R06977, EC 2.6.1.76). Catalysed by diaminobutyrate-2-oxoglutarate transaminase: FAZ90_05955, ectB (FAZ90_18575).
(4) L-2,4-Diaminobutanoate => N(gamma)-Acetyldiaminobutyrate. L-2,4-Diaminobutanoate + Acetyl-CoA <=> N(gamma)-Acetyldiaminobutyrate + CoA (R06978, EC 2.3.1.178). Catalysed by L-2,4-diaminobutyric acid acetyltransferase: ectA (FAZ90_18570).
(5) N(gamma)-Acetyldiaminobutyrate => Ectoine. N(gamma)-Acetyldiaminobutyrate <=> H2O + Ectoine (R06979, EC 4.2.1.108). Catalysed by L-ectoine synthase: FAZ90_18580.

## Isoleucine biosynthesis, pyruvate => 2-oxobutanoate (module M00535, partly present)
(1) Pyruvate => (R)-2-Methylmalate. Reaction R07399. No gene is listed for this step.
(2) (R)-2-Methylmalate => 2-Methylmaleate. (R)-2-Methylmalate <=> 2-Methylmaleate + H2O (R03896, EC 4.2.1.35). Catalysed by 3-isopropylmalate/(R)-2-methylmalate dehydratase large subunit: leuC; 3-isopropylmalate/(R)-2-methylmalate dehydratase small subunit: leuD.
(3) 2-Methylmaleate => D-erythro-3-Methylmalate. 2-Methylmaleate + H2O <=> D-erythro-3-Methylmalate (R03898, EC 4.2.1.35). Catalysed by 3-isopropylmalate/(R)-2-methylmalate dehydratase large subunit: leuC; 3-isopropylmalate/(R)-2-methylmalate dehydratase small subunit: leuD.
(4) D-erythro-3-Methylmalate => 2-Oxobutanoate. 2-Oxobutanoate + CO2 + NADH + H+ <=> D-erythro-3-Methylmalate + NAD+ (R00994, EC 1.1.1.85). Catalysed by 3-isopropylmalate dehydrogenase: leuB.

## Further reactions
- 2-Oxoglutarate <=> L-Glutamate. L-Alanine + 2-Oxoglutarate <=> Pyruvate + L-Glutamate (R00258, EC 2.6.1.2). Catalysed by alanine-synthesizing transaminase: FAZ90_10500.
- Links 2-Oxoglutarate + L-Phenylalanine and L-Glutamate + Phenylpyruvate. L-Phenylalanine + 2-Oxoglutarate <=> Phenylpyruvate + L-Glutamate (R00694, EC 2.6.1.1). Catalysed by aspartate aminotransferase: FAZ90_21910.
- Links 2-Oxoglutarate + L-Tyrosine and L-Glutamate + 3-(4-Hydroxyphenyl)pyruvate. L-Tyrosine + 2-Oxoglutarate <=> 3-(4-Hydroxyphenyl)pyruvate + L-Glutamate (R00734, EC 2.6.1.1). Catalysed by aspartate aminotransferase: FAZ90_21910.
- 2-Oxoglutarate => Succinyl-CoA. 2-Oxoglutarate + CoA + NAD+ <=> Succinyl-CoA + CO2 + NADH + H+ (R08549, EC 1.2.1.105). Catalysed by 2-oxoglutarate dehydrogenase E1 component: sucA (FAZ90_04365); dihydrolipoyl dehydrogenase: FAZ90_01225, lpdA (FAZ90_02820); 2-oxoglutarate dehydrogenase E2 component (dihydrolipoamide succinyltransferase): odhB (FAZ90_04370).
- 2-Oxoadipate => Glutaryl-CoA. 2-Oxoadipate + CoA + NAD+ <=> Glutaryl-CoA + CO2 + NADH + H+ (R01933, EC 1.2.1.-). Catalysed by dihydrolipoyl dehydrogenase: FAZ90_01225, lpdA; 2-oxoglutarate dehydrogenase E2 component (dihydrolipoamide succinyltransferase): odhB.
- 2-Oxoadipate <=> L-2-Aminoadipate. L-2-Aminoadipate + 2-Oxoglutarate <=> 2-Oxoadipate + L-Glutamate (R01939, EC 2.6.1.39). Catalysed by 2-aminoadipate transaminase: FAZ90_17600.
- Pyruvate => Acetyl-CoA. Pyruvate + CoA + NAD+ <=> Acetyl-CoA + CO2 + NADH + H+ (R00209, EC 1.2.1.104). Catalysed by pyruvate dehydrogenase E1 component: aceE (FAZ90_02810); dihydrolipoyl dehydrogenase: FAZ90_01225, lpdA; pyruvate dehydrogenase E2 component (dihydrolipoyllysine-residue acetyltransferase): aceF (FAZ90_02815).
- 3-Methyl-2-oxobutanoic acid => 2-Methylpropanoyl-CoA. 3-Methyl-2-oxobutanoic acid + CoA + NAD+ <=> 2-Methylpropanoyl-CoA + CO2 + NADH + H+ (R01210, EC 1.2.1.25). Catalysed by dihydrolipoyl dehydrogenase: FAZ90_01225, lpdA.
- 2-Oxobutanoate <=> (S)-2-Aminobutanoate. (S)-2-Aminobutanoate + 2-Oxoglutarate <=> 2-Oxobutanoate + L-Glutamate (R10991, EC 2.6.1.42). Catalysed by branched-chain amino acid aminotransferase: FAZ90_15015.
- (S)-3-Methyl-2-oxopentanoic acid => (S)-2-Methylbutanoyl-CoA. (S)-3-Methyl-2-oxopentanoic acid + CoA + NAD+ <=> (S)-2-Methylbutanoyl-CoA + CO2 + NADH + H+ (R03171, EC 1.2.1.25). Catalysed by dihydrolipoyl dehydrogenase: FAZ90_01225, lpdA.
- Oxaloacetate <=> L-Aspartate. L-Aspartate + 2-Oxoglutarate <=> Oxaloacetate + L-Glutamate (R00355, EC 2.6.1.1). Catalysed by aspartate aminotransferase: FAZ90_21910.
- alpha-Isopropylmalate => (2R,3S)-3-Isopropylmalate. (2R,3S)-3-Isopropylmalate <=> alpha-Isopropylmalate (R10170, EC 4.2.1.33). Catalysed by 3-isopropylmalate/(R)-2-methylmalate dehydratase large subunit: leuC; 3-isopropylmalate/(R)-2-methylmalate dehydratase small subunit: leuD.
- (2R,3S)-3-Isopropylmalate => 4-Methyl-2-oxopentanoate. (2R,3S)-3-Isopropylmalate + NAD+ <=> 4-Methyl-2-oxopentanoate + CO2 + NADH + H+ (R10052, EC 1.1.1.85). Catalysed by 3-isopropylmalate dehydrogenase: leuB.
- 4-Methyl-2-oxopentanoate <=> L-Leucine. L-Leucine + 2-Oxoglutarate <=> 4-Methyl-2-oxopentanoate + L-Glutamate (R01090, EC 2.6.1.42). Catalysed by branched-chain amino acid aminotransferase: FAZ90_15015.
- 4-Methyl-2-oxopentanoate => 3-Methylbutanoyl-CoA. 4-Methyl-2-oxopentanoate + CoA + NAD+ <=> 3-Methylbutanoyl-CoA + CO2 + NADH + H+ (R01651, EC 1.2.1.25). Catalysed by dihydrolipoyl dehydrogenase: FAZ90_01225, lpdA.
- L-Alanine <=> Pyruvate. L-Alanine + Glyoxylate <=> Pyruvate + Glycine (R00369, EC 2.6.1.44, 2.6.1.-). Catalysed by alanine-glyoxylate transaminase / serine-glyoxylate transaminase / serine-pyruvate transaminase: FAZ90_13330; 2-aminoadipate transaminase: FAZ90_17600.
- 2-(2'-Methylthio)ethylmalic acid <=> 3-(2'-Methylthio)ethylmalic acid (R08620, EC 4.2.1.170). Catalysed by 3-isopropylmalate/(R)-2-methylmalate dehydratase large subunit: leuC.
- Links 2-Oxo-5-methylthiopentanoic acid and Homomethionine. 2-Oxo-5-methylthiopentanoic acid + L-Amino acid <=> Homomethionine + 2-Oxo acid (R08622, EC 2.6.1.-). Catalysed by branched-chain amino acid aminotransferase: FAZ90_15015.
- 2-(3'-Methylthio)propylmalic acid <=> 3-(3'-Methylthio)propylmalic acid (R08624, EC 4.2.1.170). Catalysed by 3-isopropylmalate/(R)-2-methylmalate dehydratase large subunit: leuC.
- Links 2-Oxo-6-methylthiohexanoic acid and Dihomomethionine. 2-Oxo-6-methylthiohexanoic acid + L-Amino acid <=> Dihomomethionine + 2-Oxo acid (R08626, EC 2.6.1.-). Catalysed by branched-chain amino acid aminotransferase: FAZ90_15015.
- 2-(4'-Methylthio)butylmalic acid <=> 3-(4'-Methylthio)butylmalic acid (R08628, EC 4.2.1.170). Catalysed by 3-isopropylmalate/(R)-2-methylmalate dehydratase large subunit: leuC.
- 2-(5'-Methylthio)pentylmalic acid <=> 3-(5'-Methylthio)pentylmalic acid (R08634, EC 4.2.1.170). Catalysed by 3-isopropylmalate/(R)-2-methylmalate dehydratase large subunit: leuC.
- 2-(6'-Methylthio)hexylmalic acid <=> 3-(6'-Methylthio)hexylmalic acid (R08641, EC 4.2.1.170). Catalysed by 3-isopropylmalate/(R)-2-methylmalate dehydratase large subunit: leuC.
- 2-(7'-Methylthio)heptylmalic acid <=> 3-(7'-Methylthio)heptylmalic acid (R08645, EC 4.2.1.170). Catalysed by 3-isopropylmalate/(R)-2-methylmalate dehydratase large subunit: leuC.

## Modules complete in this genome
- Valine/isoleucine biosynthesis, pyruvate => valine / 2-oxobutanoate => isoleucine (M00019)
- Ornithine biosynthesis, glutamate => ornithine (M00028)
- Ectoine biosynthesis, aspartate => ectoine (M00033)
- Citrate cycle, first carbon oxidation, oxaloacetate => 2-oxoglutarate (M00010)
- Citrate cycle, second carbon oxidation, 2-oxoglutarate => oxaloacetate (M00011)
- Leucine biosynthesis, 2-oxoisovalerate => 2-oxoisocaproate (M00432)
- Pyruvate oxidation, pyruvate => acetyl-CoA (M00307)
